Fatty acid oxidation in Escherichia coli 2534 86
Subsystem of AGORA2 Escherichia coli 2534 86, a genome-scale metabolic model of Escherichia coli 2534 86, version 2.01. It holds 21 reactions and 20 genes.

- Acetyl-CoA + Butanoyl-CoA ⇌ 3-Oxohexanoyl-CoA + Coenzyme A in the cytosol. acetyl-CoA C-acyltransferase (butanoyl-CoA) (r) (EC 2.3.1.16), encoded by (EC253486_RS09685 or WP_000531954.1 or WP_000438716.1 or EC253486_RS02205) or (EC253486_RS02205 or WP_000656023.1 or EC253486_RS07230 or EC253486_RS09685).
- Acetyl-CoA + Hexanoyl-CoA (n-C6:0CoA) ⇌ 3-Oxooctanoyl-CoA + Coenzyme A in the cytosol. acetyl-CoA C-acyltransferase (hexanoyl-CoA) (r) (EC 2.3.1.16), encoded by EC253486_RS02205 or WP_000438716.1 or WP_000531954.1 or EC253486_RS09685.
- Acetyl-CoA + Octanoyl-CoA (n-C8:0CoA) ⇌ 3-Oxodecanoyl-CoA + Coenzyme A in the cytosol. acetyl-CoA C-acyltransferase (octanoyl-CoA) (r) (EC 2.3.1.16), encoded by WP_000438716.1 or EC253486_RS02205 or WP_000531954.1 or EC253486_RS09685.
- Acetyl-CoA + Decanoyl-CoA (n-C10:0CoA) ⇌ 3-Oxododecanoyl-CoA + Coenzyme A in the cytosol. acetyl-CoA C-acyltransferase (decanoyl-CoA) (r) (EC 2.3.1.16), encoded by WP_000438716.1 or EC253486_RS02205 or EC253486_RS09685 or WP_000531954.1.
- Acetyl-CoA + Dodecanoyl-CoA (n-C12:0CoA) ⇌ 3-Oxotetradecanoyl-CoA + Coenzyme A in the cytosol. acetyl-CoA C-acyltransferase (dodecanoyl-CoA) (r) (EC 2.3.1.16), encoded by EC253486_RS09685 or WP_000531954.1 or WP_000438716.1 or EC253486_RS02205.
- Acetyl-CoA + Tetradecanoyl-CoA (n-C14:0CoA) ⇌ 3-oxopalmitoyl-CoA(4-) + Coenzyme A in the cytosol. acetyl-CoA C-acyltransferase (tetradecanoyl-CoA) (r) (EC 2.3.1.16), encoded by WP_000531954.1 or EC253486_RS09685 or EC253486_RS02205 or WP_000438716.1.
- Water + O-Acylcarnitine ⇌ R total + L-Carnitine + proton in the cytosol. O-Acylcarnitine acylhydrolase, encoded by EC253486_RS18860 or WP_000815449.1.
- L-Carnitine + crotonobetainyl-CoA ⇌ L-Carnitinyl-CoA + crotonobetaine in the cytosol. crotonobetainyl-CoA: carnitine CoA transferase (EC 2.8.3.21), encoded by EC253486_RS22505.
- gamma-butyrobetainyl-CoA + Nicotinamide adenine dinucleotide ⇌ crotonobetainyl-CoA + proton + Nicotinamide adenine dinucleotide - reduced in the cytosol. Butyrobetainyl-CoA conversion to crotonobetainyl-CoA, no gene assigned.
- cis,cis-11,14-eicosadienoyl-CoA + Water → Coenzyme A + Cis,Cis-11,14-Eicosadienoic Acid + proton in the cytosol. Acylcoa Hydrolase, Cis, Cis-11, 14-Eicosadienoyl Coenzyme A, encoded by EC253486_RS10655 or EC253486_RS20790.
- (13Z,16Z)-Docosadi-13,16-enoyl-CoA + Water ⇌ Coenzyme A + 13,16-Docosadienoic acid + 2 proton in the cytosol. (13Z,16Z)-Docosadi-13,16-enoyl-CoA hydrolase, encoded by EC253486_RS20790 or EC253486_RS10655.
- Water + Octanoyl-ACP (n-C8:0ACP) → acyl carrier protein + proton + octanoate (n-C8:0) in the cytosol. fatty-acyl-ACP hydrolase (EC 3.1.2.21), encoded by EC253486_RS10655 or EC253486_RS20790.
- acyl carrier protein + Acetyl-CoA ⇌ Acetyl-ACP + Coenzyme A in the cytosol. Acetyl Coenzyme A Acp Transacylase (EC 2.3.1.38), encoded by EC253486_RS16735 and EC253486_RS16715.
- Decanoyl-ACP (n-C10:0ACP) + Water ⇌ acyl carrier protein + caprate + proton in the cytosol. fatty-acyl-ACP hydrolase, encoded by EC253486_RS20790 or EC253486_RS10655.
- acyl carrier protein + Malonyl-CoA ⇌ Coenzyme A + Malonyl-[acyl-carrier protein] in the cytosol. Malonyl Coenzyme A-Acp Transacylase (EC 2.3.1.85), encoded by WP_000191374.1 or EC253486_RS16730.
- (S)-3-Hydroxyacyl-CoA + Nicotinamide adenine dinucleotide ⇌ 3-Oxoacyl-CoA + proton + Nicotinamide adenine dinucleotide - reduced in the cytosol. (3S)-3-Hydroxyacyl-CoA:NAD+ oxidoreductase, encoded by EC253486_RS09690 or EC253486_RS02200.
- clupanodonyl CoA + Water → clupanodonic acid + Coenzyme A + proton in the cytosol. Palmitoyl Coenzyme A Hydrolase (EC 3.1.2.2), encoded by EC253486_RS20790 or EC253486_RS10655.
- 11Z,14Z,17Z-Eicosatrienoyl Coenzyme A + Water → 11,14,17-Eicosatrienoic acid + Coenzyme A + proton in the cytosol. Palmitoyl Coenzyme A Hydrolase (EC 3.1.2.2), encoded by EC253486_RS20790 or EC253486_RS10655.
- adrenyl coenzyme A + Water → adrenic acid + Coenzyme A + proton in the cytosol. Palmitoyl Coenzyme A Hydrolase (EC 3.1.2.2), encoded by EC253486_RS10655 or EC253486_RS20790.
- O2 + Palmitoyl-CoA (n-C16:0CoA) + All-trans-Retinol → Retinyl Palmitate + Coenzyme A + Water in the cytosol. Palmitoyl-CoA:retinol O-acyltransferase, encoded by WP_000086739.1 or EC253486_RS09900.
- Water + leukotriene C4(2-) ⇌ L-glutamate + Leukotriene D4 in the cytosol. (5-Glutamyl)-Peptide:Amino-Acid 5-Glutamyltransferase Arachidonic Acid Metabolism (EC 3.4.19.14), encoded by WP_000513775.1.

Genes: EC253486_RS09685, WP_000531954.1, WP_000438716.1, EC253486_RS02205, WP_000656023.1, EC253486_RS07230, EC253486_RS18860, WP_000815449.1, EC253486_RS16735, EC253486_RS16715, EC253486_RS10655, EC253486_RS20790, EC253486_RS22505, EC253486_RS09690, EC253486_RS02200, WP_000191374.1, EC253486_RS16730, WP_000086739.1, EC253486_RS09900, WP_000513775.1